Reactions with no subsystem in Komagataella phaffii GS115 (part 40 of 115)
Subsystem of modelPP_galactosidase (edkerk/pcSecYeastSpecies), a genome-scale metabolic model of Komagataella phaffii GS115. It holds 18090 reactions and 849 genes.

7971. r_PAS_chr2-1_0530_subunit_degradation
   451 H2O + 451 ATP + PAS_chr2-1_0530_subunit => 451 H+ + 451 Phosphate + 11 L-Glutamine + 9 L-Glutamate + 451 ADP + 11 L-Methionine + 37 L-Serine + 29 L-Alanine + 11 L-Aspartate + 21 Glycine + 10 L-Asparagine + 18 L-Arginine + L-Tryptophan + 24 L-Phenylalanine + 19 L-Lysine + 15 L-Tyrosine + 27 L-Threonine + 2 L-Cysteine + 33 L-Leucine + 5 L-Histidine + 22 L-Valine + 17 L-Proline + 26 L-Isoleucine  (cytoplasm)

7972. r_PAS_chr2-1_0545_subunit_degradation
   470 H2O + 470 ATP + PAS_chr2-1_0545_subunit => 470 H+ + 470 Phosphate + 21 L-Glutamine + 22 L-Glutamate + 470 ADP + 12 L-Methionine + 38 L-Serine + 21 L-Alanine + 19 L-Aspartate + 13 Glycine + 17 L-Asparagine + 21 L-Arginine + 5 L-Tryptophan + 22 L-Phenylalanine + 26 L-Lysine + 11 L-Tyrosine + 11 L-Threonine + 5 L-Cysteine + 35 L-Leucine + 9 L-Histidine + 24 L-Valine + 17 L-Proline + 14 L-Isoleucine  (cytoplasm)

7973. r_PAS_chr2-1_0549_SP_degradation
   27 H2O + 27 ATP + PAS_chr2-1_0549_sp => 27 H+ + 27 Phosphate + 27 ADP + L-Methionine + 4 L-Serine + L-Alanine + Glycine + 2 L-Arginine + L-Phenylalanine + L-Lysine + L-Tyrosine + L-Threonine + 2 L-Leucine + L-Histidine + 3 L-Proline + 2 L-Isoleucine  (cytoplasm)

7974. r_PAS_chr2-1_0554_subunit_degradation
   159 H2O + 159 ATP + PAS_chr2-1_0554_subunit => 159 H+ + 159 Phosphate + 4 L-Glutamine + 8 L-Glutamate + 159 ADP + 4 L-Methionine + 13 L-Serine + 8 L-Alanine + 7 L-Aspartate + 6 Glycine + 6 L-Asparagine + 5 L-Arginine + 5 L-Phenylalanine + 11 L-Lysine + 4 L-Tyrosine + 9 L-Threonine + 8 L-Cysteine + 9 L-Leucine + L-Histidine + 9 L-Valine + 4 L-Proline + 3 L-Isoleucine  (cytoplasm)

7975. r_PAS_chr2-1_0580_SP_degradation
   31 H2O + 31 ATP + PAS_chr2-1_0580_sp => 31 H+ + 31 Phosphate + 31 ADP + 2 L-Methionine + L-Serine + 2 L-Alanine + 2 Glycine + 5 L-Phenylalanine + 2 L-Lysine + L-Tyrosine + L-Threonine + L-Cysteine + 2 L-Leucine + 2 L-Histidine + 2 L-Valine + L-Isoleucine  (cytoplasm)

7976. r_PAS_chr2-1_0649_subunit_degradation
   707 H2O + 707 ATP + PAS_chr2-1_0649_subunit => 707 H+ + 707 Phosphate + 17 L-Glutamine + 23 L-Glutamate + 707 ADP + 14 L-Methionine + 44 L-Serine + 35 L-Alanine + 18 L-Aspartate + 42 Glycine + 20 L-Asparagine + 21 L-Arginine + 16 L-Tryptophan + 50 L-Phenylalanine + 19 L-Lysine + 27 L-Tyrosine + 37 L-Threonine + 9 L-Cysteine + 42 L-Leucine + 6 L-Histidine + 41 L-Valine + 20 L-Proline + 44 L-Isoleucine  (cytoplasm)

7977. r_PAS_chr2-1_0668_subunit_degradation
   1046 H2O + 1046 ATP + PAS_chr2-1_0668_subunit => 1046 H+ + 1046 Phosphate + 16 L-Glutamine + 60 L-Glutamate + 1046 ADP + 11 L-Methionine + 66 L-Serine + 31 L-Alanine + 69 L-Aspartate + 22 Glycine + 50 L-Asparagine + 46 L-Arginine + 12 L-Tryptophan + 46 L-Phenylalanine + 65 L-Lysine + 31 L-Tyrosine + 42 L-Threonine + 91 L-Leucine + 19 L-Histidine + 49 L-Valine + 36 L-Proline + 44 L-Isoleucine  (cytoplasm)

7978. r_PAS_chr2-1_0673_subunit_degradation
   599 H2O + 599 ATP + PAS_chr2-1_0673_subunit => 599 H+ + 599 Phosphate + 19 L-Glutamine + 29 L-Glutamate + 599 ADP + 13 L-Methionine + 39 L-Serine + 17 L-Alanine + 29 L-Aspartate + 25 Glycine + 23 L-Asparagine + 30 L-Arginine + 7 L-Tryptophan + 22 L-Phenylalanine + 29 L-Lysine + 21 L-Tyrosine + 21 L-Threonine + 5 L-Cysteine + 40 L-Leucine + 16 L-Histidine + 23 L-Valine + 21 L-Proline + 33 L-Isoleucine  (cytoplasm)

7979. r_PAS_chr2-1_0687_SP_degradation
   27 H2O + 27 ATP + PAS_chr2-1_0687_sp => 27 H+ + 27 Phosphate + L-Glutamate + 27 ADP + 2 L-Methionine + 5 L-Alanine + 2 Glycine + L-Asparagine + 4 L-Phenylalanine + 2 L-Threonine + L-Cysteine + L-Leucine + 2 L-Proline  (cytoplasm)

7980. r_PAS_chr2-1_0692_SP_degradation
   27 H2O + 27 ATP + PAS_chr2-1_0692_sp => 27 H+ + 27 Phosphate + 27 ADP + L-Methionine + L-Serine + 2 L-Alanine + 2 Glycine + L-Tryptophan + L-Phenylalanine + L-Lysine + 2 L-Tyrosine + 2 L-Threonine + L-Cysteine + 4 L-Leucine + L-Valine + 2 L-Isoleucine  (cytoplasm)

7981. r_PAS_chr2-1_0694_subunit_degradation
   952 H2O + 952 ATP + PAS_chr2-1_0694_subunit => 952 H+ + 952 Phosphate + 23 L-Glutamine + 55 L-Glutamate + 952 ADP + 14 L-Methionine + 74 L-Serine + 27 L-Alanine + 49 L-Aspartate + 24 Glycine + 39 L-Asparagine + 33 L-Arginine + 3 L-Tryptophan + 25 L-Phenylalanine + 44 L-Lysine + 16 L-Tyrosine + 43 L-Threonine + 6 L-Cysteine + 99 L-Leucine + 17 L-Histidine + 51 L-Valine + 31 L-Proline + 61 L-Isoleucine  (cytoplasm)

7982. r_PAS_chr2-1_0695_SP_degradation
   27 H2O + 27 ATP + PAS_chr2-1_0695_sp => 27 H+ + 27 Phosphate + L-Glutamate + 27 ADP + L-Methionine + L-Aspartate + 4 L-Asparagine + L-Phenylalanine + L-Lysine + 2 L-Tyrosine + 5 L-Threonine + L-Leucine + L-Valine + L-Proline + 2 L-Isoleucine  (cytoplasm)

7983. r_PAS_chr2-1_0697_subunit_degradation
   1943 H2O + 1943 ATP + PAS_chr2-1_0697_subunit => 1943 H+ + 1943 Phosphate + 76 L-Glutamine + 108 L-Glutamate + 1943 ADP + 24 L-Methionine + 132 L-Serine + 62 L-Alanine + 76 L-Aspartate + 57 Glycine + 88 L-Asparagine + 63 L-Arginine + 19 L-Tryptophan + 74 L-Phenylalanine + 103 L-Lysine + 61 L-Tyrosine + 76 L-Threonine + 26 L-Cysteine + 155 L-Leucine + 31 L-Histidine + 89 L-Valine + 77 L-Proline + 99 L-Isoleucine  (cytoplasm)

7984. r_PAS_chr2-1_0698_subunit_degradation
   404 H2O + 404 ATP + PAS_chr2-1_0698_subunit => 404 H+ + 404 Phosphate + 12 L-Glutamine + 13 L-Glutamate + 404 ADP + 6 L-Methionine + 38 L-Serine + 18 L-Alanine + 21 L-Aspartate + 21 Glycine + 9 L-Asparagine + 11 L-Arginine + 4 L-Tryptophan + 19 L-Phenylalanine + 21 L-Lysine + 10 L-Tyrosine + 17 L-Threonine + 2 L-Cysteine + 27 L-Leucine + 5 L-Histidine + 18 L-Valine + 19 L-Proline + 21 L-Isoleucine  (cytoplasm)

7985. r_PAS_chr2-1_0716_subunit_degradation
   728 H2O + 728 ATP + PAS_chr2-1_0716_subunit => 728 H+ + 728 Phosphate + 24 L-Glutamine + 23 L-Glutamate + 728 ADP + 15 L-Methionine + 44 L-Serine + 50 L-Alanine + 31 L-Aspartate + 37 Glycine + 34 L-Asparagine + 24 L-Arginine + 4 L-Tryptophan + 17 L-Phenylalanine + 35 L-Lysine + 18 L-Tyrosine + 30 L-Threonine + 10 L-Cysteine + 42 L-Leucine + 20 L-Histidine + 37 L-Valine + 28 L-Proline + 38 L-Isoleucine  (cytoplasm)

7986. r_PAS_chr2-1_0727_SP_degradation
   27 H2O + 27 ATP + PAS_chr2-1_0727_sp => 27 H+ + 27 Phosphate + 2 L-Glutamine + 27 ADP + 2 L-Methionine + L-Serine + 2 L-Alanine + Glycine + L-Lysine + L-Tyrosine + L-Threonine + L-Cysteine + 4 L-Leucine + L-Histidine + L-Valine + L-Proline + 2 L-Isoleucine  (cytoplasm)

7987. r_PAS_chr2-1_0739_SP_degradation
   20 H2O + 20 ATP + PAS_chr2-1_0739_sp => 20 H+ + 20 Phosphate + L-Glutamate + 20 ADP + L-Methionine + L-Serine + L-Alanine + 2 L-Phenylalanine + L-Tyrosine + 2 L-Threonine + 2 L-Leucine + 3 L-Valine + L-Proline + L-Isoleucine  (cytoplasm)

7988. r_PAS_chr2-1_0751_SP_degradation
   27 H2O + 27 ATP + PAS_chr2-1_0751_sp => 27 H+ + 27 Phosphate + 27 ADP + L-Methionine + 2 L-Alanine + Glycine + L-Asparagine + L-Arginine + L-Tryptophan + 2 L-Phenylalanine + L-Lysine + 2 L-Tyrosine + 2 L-Threonine + L-Leucine + 3 L-Valine + 2 L-Proline + L-Isoleucine  (cytoplasm)

7989. r_PAS_chr2-1_0753_SP_degradation
   27 H2O + 27 ATP + PAS_chr2-1_0753_sp => 27 H+ + 27 Phosphate + 27 ADP + 2 L-Methionine + L-Serine + 3 L-Alanine + 3 L-Phenylalanine + L-Lysine + 3 L-Tyrosine + L-Threonine + 4 L-Leucine + L-Histidine + L-Valine + L-Isoleucine  (cytoplasm)

7990. r_PAS_chr2-1_0756_subunit_degradation
   1875 H2O + 1875 ATP + PAS_chr2-1_0756_subunit => 1875 H+ + 1875 Phosphate + 44 L-Glutamine + 90 L-Glutamate + 1875 ADP + 29 L-Methionine + 111 L-Serine + 87 L-Alanine + 79 L-Aspartate + 73 Glycine + 75 L-Asparagine + 84 L-Arginine + 16 L-Tryptophan + 77 L-Phenylalanine + 87 L-Lysine + 59 L-Tyrosine + 92 L-Threonine + 24 L-Cysteine + 137 L-Leucine + 21 L-Histidine + 107 L-Valine + 55 L-Proline + 97 L-Isoleucine  (cytoplasm)

7991. r_PAS_chr2-1_0759_SP_degradation
   27 H2O + 27 ATP + PAS_chr2-1_0759_sp => 27 H+ + 27 Phosphate + L-Glutamine + L-Glutamate + 27 ADP + L-Methionine + L-Serine + L-Aspartate + Glycine + 2 L-Tryptophan + 2 L-Phenylalanine + 2 L-Lysine + L-Threonine + L-Cysteine + 6 L-Leucine + L-Proline  (cytoplasm)

7992. r_PAS_chr2-1_0760_subunit_degradation
   305 H2O + 305 ATP + PAS_chr2-1_0760_subunit => 305 H+ + 305 Phosphate + 11 L-Glutamine + 22 L-Glutamate + 305 ADP + 8 L-Methionine + 16 L-Serine + 15 L-Alanine + 11 L-Aspartate + 11 Glycine + 9 L-Asparagine + 16 L-Arginine + 2 L-Tryptophan + 11 L-Phenylalanine + 13 L-Lysine + 7 L-Tyrosine + 13 L-Threonine + 3 L-Cysteine + 23 L-Leucine + L-Histidine + 15 L-Valine + 14 L-Proline + 15 L-Isoleucine  (cytoplasm)

7993. r_PAS_chr2-1_0763_subunit_degradation
   382 H2O + 382 ATP + PAS_chr2-1_0763_subunit => 382 H+ + 382 Phosphate + 11 L-Glutamine + 13 L-Glutamate + 382 ADP + 12 L-Methionine + 19 L-Serine + 16 L-Alanine + 20 L-Aspartate + 27 Glycine + 13 L-Asparagine + 16 L-Arginine + L-Tryptophan + 16 L-Phenylalanine + 16 L-Lysine + 12 L-Tyrosine + 20 L-Threonine + 2 L-Cysteine + 29 L-Leucine + 7 L-Histidine + 22 L-Valine + 8 L-Proline + 15 L-Isoleucine  (cytoplasm)

7994. r_PAS_chr2-1_0776_subunit_degradation
   1172 H2O + 1172 ATP + PAS_chr2-1_0776_subunit => 1172 H+ + 1172 Phosphate + 30 L-Glutamine + 56 L-Glutamate + 1172 ADP + 15 L-Methionine + 70 L-Serine + 71 L-Alanine + 45 L-Aspartate + 77 Glycine + 54 L-Asparagine + 29 L-Arginine + 10 L-Tryptophan + 48 L-Phenylalanine + 70 L-Lysine + 27 L-Tyrosine + 40 L-Threonine + 5 L-Cysteine + 76 L-Leucine + 16 L-Histidine + 73 L-Valine + 36 L-Proline + 55 L-Isoleucine  (cytoplasm)

7995. r_PAS_chr2-1_0778_SP_degradation
   22 H2O + 22 ATP + PAS_chr2-1_0778_sp => 22 H+ + 22 Phosphate + 22 ADP + L-Methionine + L-Serine + 3 L-Alanine + L-Tryptophan + L-Phenylalanine + 2 L-Threonine + 3 L-Leucine + L-Histidine + 2 L-Valine + 2 L-Isoleucine  (cytoplasm)

7996. r_PAS_chr2-1_0786_subunit_degradation
   503 H2O + 503 ATP + PAS_chr2-1_0786_subunit => 503 H+ + 503 Phosphate + 8 L-Glutamine + 16 L-Glutamate + 503 ADP + 10 L-Methionine + 38 L-Serine + 17 L-Alanine + 22 L-Aspartate + 27 Glycine + 17 L-Asparagine + 24 L-Arginine + 8 L-Tryptophan + 21 L-Phenylalanine + 16 L-Lysine + 21 L-Tyrosine + 13 L-Threonine + 10 L-Cysteine + 40 L-Leucine + 15 L-Histidine + 24 L-Valine + 23 L-Proline + 18 L-Isoleucine  (cytoplasm)

7997. r_PAS_chr2-1_0787_SP_degradation
   26 H2O + 26 ATP + PAS_chr2-1_0787_sp => 26 H+ + 26 Phosphate + L-Glutamate + 26 ADP + L-Methionine + L-Serine + 3 L-Alanine + 2 L-Phenylalanine + 2 L-Threonine + L-Cysteine + 3 L-Leucine + 5 L-Valine + L-Proline  (cytoplasm)

7998. r_PAS_chr2-1_0807_SP_degradation
   27 H2O + 27 ATP + PAS_chr2-1_0807_sp => 27 H+ + 27 Phosphate + L-Glutamine + L-Glutamate + 27 ADP + L-Methionine + 2 L-Serine + 4 L-Aspartate + 2 Glycine + L-Asparagine + 3 L-Arginine + 2 L-Threonine + 3 L-Proline + L-Isoleucine  (cytoplasm)

7999. r_PAS_chr2-1_0813_subunit_degradation
   1207 H2O + 1207 ATP + PAS_chr2-1_0813_subunit => 1207 H+ + 1207 Phosphate + 28 L-Glutamine + 51 L-Glutamate + 1207 ADP + 22 L-Methionine + 104 L-Serine + 58 L-Alanine + 44 L-Aspartate + 54 Glycine + 43 L-Asparagine + 16 L-Arginine + 7 L-Tryptophan + 44 L-Phenylalanine + 56 L-Lysine + 18 L-Tyrosine + 58 L-Threonine + 17 L-Cysteine + 97 L-Leucine + 14 L-Histidine + 91 L-Valine + 29 L-Proline + 79 L-Isoleucine  (cytoplasm)

8000. r_PAS_chr2-1_0853_subunit_degradation
   682 H2O + 682 ATP + PAS_chr2-1_0853_subunit => 682 H+ + 682 Phosphate + 20 L-Glutamine + 35 L-Glutamate + 682 ADP + 7 L-Methionine + 33 L-Serine + 49 L-Alanine + 23 L-Aspartate + 48 Glycine + 28 L-Asparagine + 15 L-Arginine + 6 L-Tryptophan + 23 L-Phenylalanine + 37 L-Lysine + 15 L-Tyrosine + 34 L-Threonine + 4 L-Cysteine + 37 L-Leucine + 9 L-Histidine + 47 L-Valine + 21 L-Proline + 35 L-Isoleucine  (cytoplasm)

8001. r_PAS_chr2-1_0856_subunit_degradation
   318 H2O + 318 ATP + PAS_chr2-1_0856_subunit => 318 H+ + 318 Phosphate + 11 L-Glutamine + 8 L-Glutamate + 318 ADP + 5 L-Methionine + 21 L-Serine + 14 L-Alanine + 14 L-Aspartate + 19 Glycine + 12 L-Asparagine + 5 L-Arginine + 6 L-Phenylalanine + 25 L-Lysine + 2 L-Tyrosine + 17 L-Threonine + 5 L-Cysteine + 38 L-Leucine + 5 L-Histidine + 14 L-Valine + 4 L-Proline + 21 L-Isoleucine  (cytoplasm)

8002. r_PAS_chr2-1_0862_subunit_degradation
   482 H2O + 482 ATP + PAS_chr2-1_0862_subunit => 482 H+ + 482 Phosphate + 14 L-Glutamine + 17 L-Glutamate + 482 ADP + 6 L-Methionine + 23 L-Serine + 34 L-Alanine + 23 L-Aspartate + 32 Glycine + 24 L-Asparagine + 16 L-Arginine + 4 L-Tryptophan + 10 L-Phenylalanine + 25 L-Lysine + 14 L-Tyrosine + 20 L-Threonine + 3 L-Cysteine + 35 L-Leucine + 5 L-Histidine + 25 L-Valine + 18 L-Proline + 24 L-Isoleucine  (cytoplasm)

8003. r_PAS_chr2-1_0864_subunit_degradation
   386 H2O + 386 ATP + PAS_chr2-1_0864_subunit => 386 H+ + 386 Phosphate + 13 L-Glutamine + 19 L-Glutamate + 386 ADP + 8 L-Methionine + 29 L-Serine + 25 L-Alanine + 14 L-Aspartate + 12 Glycine + 11 L-Asparagine + 18 L-Arginine + L-Tryptophan + 7 L-Phenylalanine + 12 L-Lysine + 7 L-Tyrosine + 17 L-Threonine + 3 L-Cysteine + 35 L-Leucine + 6 L-Histidine + 24 L-Valine + 21 L-Proline + 16 L-Isoleucine  (cytoplasm)

8004. r_PAS_chr2-1_0868_subunit_degradation
   1248 H2O + 1248 ATP + PAS_chr2-1_0868_subunit => 1248 H+ + 1248 Phosphate + 43 L-Glutamine + 76 L-Glutamate + 1248 ADP + 20 L-Methionine + 85 L-Serine + 43 L-Alanine + 71 L-Aspartate + 38 Glycine + 52 L-Asparagine + 34 L-Arginine + 13 L-Tryptophan + 34 L-Phenylalanine + 85 L-Lysine + 22 L-Tyrosine + 46 L-Threonine + 7 L-Cysteine + 124 L-Leucine + 17 L-Histidine + 62 L-Valine + 22 L-Proline + 67 L-Isoleucine  (cytoplasm)

8005. r_PAS_chr2-1_0878_SP_degradation
   27 H2O + 27 ATP + PAS_chr2-1_0878_sp => 27 H+ + 27 Phosphate + L-Glutamine + 2 L-Glutamate + 27 ADP + L-Methionine + 3 L-Serine + 2 L-Aspartate + 2 Glycine + L-Asparagine + 4 L-Arginine + L-Lysine + 2 L-Leucine + L-Histidine + L-Isoleucine  (cytoplasm)

8006. r_PAS_chr2-2_0017_SP_degradation
   27 H2O + 27 ATP + PAS_chr2-2_0017_sp => 27 H+ + 27 Phosphate + 27 ADP + L-Methionine + L-Serine + 3 L-Alanine + L-Aspartate + Glycine + 2 L-Asparagine + L-Arginine + 3 L-Lysine + L-Threonine + 2 L-Leucine + L-Histidine + L-Valine + 2 L-Proline + L-Isoleucine  (cytoplasm)

8007. r_PAS_chr2-2_0021_SP_degradation
   27 H2O + 27 ATP + PAS_chr2-2_0021_sp => 27 H+ + 27 Phosphate + 27 ADP + L-Methionine + 2 L-Serine + L-Alanine + 2 L-Asparagine + 2 L-Arginine + L-Phenylalanine + 2 L-Lysine + L-Threonine + 6 L-Leucine + L-Valine + 2 L-Proline  (cytoplasm)

8008. r_PAS_chr2-2_0035_SP_degradation
   27 H2O + 27 ATP + PAS_chr2-2_0035_sp => 27 H+ + 27 Phosphate + 2 L-Glutamine + 27 ADP + L-Methionine + L-Serine + 2 L-Alanine + L-Aspartate + Glycine + L-Asparagine + L-Arginine + L-Tryptophan + L-Lysine + L-Tyrosine + L-Threonine + 2 L-Leucine + 3 L-Proline + 2 L-Isoleucine  (cytoplasm)

8009. r_PAS_chr2-2_0036_SP_degradation
   28 H2O + 28 ATP + PAS_chr2-2_0036_sp => 28 H+ + 28 Phosphate + 28 ADP + L-Methionine + 2 L-Serine + 2 Glycine + L-Asparagine + 2 L-Arginine + 4 L-Phenylalanine + 2 L-Tyrosine + L-Threonine + 6 L-Leucine + L-Isoleucine  (cytoplasm)

8010. r_PAS_chr2-2_0039_SP_degradation
   27 H2O + 27 ATP + PAS_chr2-2_0039_sp => 27 H+ + 27 Phosphate + 27 ADP + L-Methionine + L-Serine + L-Aspartate + 2 Glycine + 2 L-Arginine + 5 L-Phenylalanine + L-Cysteine + L-Leucine + L-Histidine + 3 L-Valine + 3 L-Isoleucine  (cytoplasm)

8011. r_PAS_chr2-2_0044_SP_degradation
   27 H2O + 27 ATP + PAS_chr2-2_0044_sp => 27 H+ + 27 Phosphate + L-Glutamate + 27 ADP + L-Methionine + 3 L-Serine + L-Alanine + 2 L-Aspartate + L-Asparagine + 4 L-Lysine + 3 L-Threonine + 2 L-Valine + 3 L-Proline  (cytoplasm)

8012. r_PAS_chr2-2_0065_SP_degradation
   27 H2O + 27 ATP + PAS_chr2-2_0065_sp => 27 H+ + 27 Phosphate + 5 L-Glutamate + 27 ADP + L-Methionine + L-Alanine + 2 L-Aspartate + L-Asparagine + L-Arginine + 3 L-Lysine + 3 L-Threonine + 2 L-Leucine + L-Valine + L-Proline  (cytoplasm)

8013. r_PAS_chr2-2_0076_SP_degradation
   27 H2O + 27 ATP + PAS_chr2-2_0076_sp => 27 H+ + 27 Phosphate + 27 ADP + L-Methionine + L-Alanine + Glycine + L-Asparagine + 2 L-Arginine + L-Tryptophan + 2 L-Phenylalanine + L-Tyrosine + L-Threonine + 5 L-Leucine + L-Histidine + 3 L-Valine + L-Isoleucine  (cytoplasm)

8014. r_PAS_chr2-2_0084_SP_degradation
   27 H2O + 27 ATP + PAS_chr2-2_0084_sp => 27 H+ + 27 Phosphate + L-Glutamate + 27 ADP + L-Methionine + 2 L-Serine + L-Alanine + 2 L-Aspartate + 3 L-Asparagine + 3 L-Arginine + L-Tryptophan + L-Lysine + 2 L-Leucine + 4 L-Proline  (cytoplasm)

8015. r_PAS_chr2-2_0092_SP_degradation
   27 H2O + 27 ATP + PAS_chr2-2_0092_sp => 27 H+ + 27 Phosphate + L-Glutamate + 27 ADP + 2 L-Methionine + 3 L-Serine + L-Alanine + L-Asparagine + 3 L-Arginine + 5 L-Phenylalanine + L-Lysine + L-Tyrosine + L-Threonine + 2 L-Leucine  (cytoplasm)

8016. r_PAS_chr2-2_0094_SP_degradation
   27 H2O + 27 ATP + PAS_chr2-2_0094_sp => 27 H+ + 27 Phosphate + L-Glutamine + 27 ADP + L-Methionine + 3 L-Serine + L-Alanine + 5 L-Aspartate + Glycine + 3 L-Asparagine + L-Phenylalanine + L-Lysine + 2 L-Tyrosine + L-Leucine + L-Proline  (cytoplasm)

8017. r_PAS_chr2-2_0104_subunit_degradation
   241 H2O + 241 ATP + PAS_chr2-2_0104_subunit => 241 H+ + 241 Phosphate + 6 L-Glutamine + 17 L-Glutamate + 241 ADP + 2 L-Methionine + 15 L-Serine + 17 L-Alanine + 17 L-Aspartate + 9 Glycine + 10 L-Asparagine + 13 L-Arginine + 4 L-Phenylalanine + 10 L-Lysine + 3 L-Tyrosine + 9 L-Threonine + 3 L-Cysteine + 24 L-Leucine + 4 L-Histidine + 12 L-Valine + 4 L-Proline + 8 L-Isoleucine  (cytoplasm)

8018. r_PAS_chr2-2_0105_SP_degradation
   26 H2O + 26 ATP + PAS_chr2-2_0105_sp => 26 H+ + 26 Phosphate + 26 ADP + L-Methionine + 3 L-Alanine + L-Aspartate + 2 L-Tryptophan + L-Phenylalanine + 2 L-Lysine + 2 L-Tyrosine + L-Cysteine + 2 L-Leucine + 2 L-Valine + 3 L-Isoleucine  (cytoplasm)

8019. r_PAS_chr2-2_0107_SP_degradation
   27 H2O + 27 ATP + PAS_chr2-2_0107_sp => 27 H+ + 27 Phosphate + 2 L-Glutamine + 27 ADP + L-Methionine + 3 L-Serine + L-Aspartate + 2 L-Tryptophan + 2 L-Phenylalanine + L-Lysine + 2 L-Leucine + 2 L-Proline + 5 L-Isoleucine  (cytoplasm)

8020. r_PAS_chr2-2_0111_subunit_degradation
   521 H2O + 521 ATP + PAS_chr2-2_0111_subunit => 521 H+ + 521 Phosphate + 10 L-Glutamine + 33 L-Glutamate + 521 ADP + 5 L-Methionine + 22 L-Serine + 36 L-Alanine + 15 L-Aspartate + 29 Glycine + 21 L-Asparagine + 19 L-Arginine + 5 L-Tryptophan + 16 L-Phenylalanine + 25 L-Lysine + 13 L-Tyrosine + 22 L-Threonine + 8 L-Cysteine + 36 L-Leucine + 12 L-Histidine + 28 L-Valine + 17 L-Proline + 30 L-Isoleucine  (cytoplasm)

8021. r_PAS_chr2-2_0119_subunit_degradation
   422 H2O + 422 ATP + PAS_chr2-2_0119_subunit => 422 H+ + 422 Phosphate + 9 L-Glutamine + 26 L-Glutamate + 422 ADP + 7 L-Methionine + 23 L-Serine + 30 L-Alanine + 21 L-Aspartate + 10 Glycine + 20 L-Asparagine + 18 L-Arginine + 5 L-Tryptophan + 9 L-Phenylalanine + 23 L-Lysine + 9 L-Tyrosine + 24 L-Threonine + 3 L-Cysteine + 41 L-Leucine + 4 L-Histidine + 18 L-Valine + 11 L-Proline + 15 L-Isoleucine  (cytoplasm)

8022. r_PAS_chr2-2_0125_SP_degradation
   27 H2O + 27 ATP + PAS_chr2-2_0125_sp => 27 H+ + 27 Phosphate + L-Glutamate + 27 ADP + L-Methionine + L-Serine + L-Alanine + L-Aspartate + Glycine + L-Asparagine + 2 L-Arginine + L-Phenylalanine + 4 L-Lysine + L-Tyrosine + 2 L-Leucine + L-Valine + 2 L-Proline + L-Isoleucine  (cytoplasm)

8023. r_PAS_chr2-2_0127_subunit_degradation
   488 H2O + 488 ATP + PAS_chr2-2_0127_subunit => 488 H+ + 488 Phosphate + 14 L-Glutamine + 22 L-Glutamate + 488 ADP + 10 L-Methionine + 23 L-Serine + 33 L-Alanine + 26 L-Aspartate + 36 Glycine + 25 L-Asparagine + 16 L-Arginine + 7 L-Tryptophan + 25 L-Phenylalanine + 30 L-Lysine + 12 L-Tyrosine + 19 L-Threonine + L-Cysteine + 29 L-Leucine + 10 L-Histidine + 15 L-Valine + 15 L-Proline + 9 L-Isoleucine  (cytoplasm)

8024. r_PAS_chr2-2_0131_subunit_degradation
   663 H2O + 663 ATP + PAS_chr2-2_0131_subunit => 663 H+ + 663 Phosphate + 25 L-Glutamine + 28 L-Glutamate + 663 ADP + 9 L-Methionine + 34 L-Serine + 37 L-Alanine + 30 L-Aspartate + 31 Glycine + 31 L-Asparagine + 25 L-Arginine + 8 L-Tryptophan + 37 L-Phenylalanine + 29 L-Lysine + 18 L-Tyrosine + 32 L-Threonine + 5 L-Cysteine + 28 L-Leucine + 19 L-Histidine + 33 L-Valine + 34 L-Proline + 18 L-Isoleucine  (cytoplasm)

8025. r_PAS_chr2-2_0149_subunit_degradation
   626 H2O + 626 ATP + PAS_chr2-2_0149_subunit => 626 H+ + 626 Phosphate + 8 L-Glutamine + 41 L-Glutamate + 626 ADP + 11 L-Methionine + 27 L-Serine + 24 L-Alanine + 36 L-Aspartate + 31 Glycine + 14 L-Asparagine + 26 L-Arginine + 6 L-Tryptophan + 4 L-Phenylalanine + 65 L-Lysine + 15 L-Tyrosine + 28 L-Threonine + 10 L-Cysteine + 48 L-Leucine + 11 L-Histidine + 36 L-Valine + 22 L-Proline + 20 L-Isoleucine  (cytoplasm)

8026. r_PAS_chr2-2_0160_SP_degradation
   27 H2O + 27 ATP + PAS_chr2-2_0160_sp => 27 H+ + 27 Phosphate + L-Glutamine + 27 ADP + L-Methionine + 2 L-Serine + L-Alanine + L-Aspartate + 2 Glycine + L-Asparagine + 2 L-Arginine + 2 L-Phenylalanine + L-Tyrosine + L-Leucine + L-Histidine + L-Proline + 4 L-Isoleucine  (cytoplasm)

8027. r_PAS_chr2-2_0165_subunit_degradation
   653 H2O + 653 ATP + PAS_chr2-2_0165_subunit => 653 H+ + 653 Phosphate + 27 L-Glutamine + 34 L-Glutamate + 653 ADP + 8 L-Methionine + 23 L-Serine + 51 L-Alanine + 28 L-Aspartate + 48 Glycine + 15 L-Asparagine + 30 L-Arginine + 17 L-Phenylalanine + 19 L-Lysine + 12 L-Tyrosine + 36 L-Threonine + L-Cysteine + 48 L-Leucine + 6 L-Histidine + 51 L-Valine + 22 L-Proline + 28 L-Isoleucine  (cytoplasm)

8028. r_PAS_chr2-2_0168_subunit_degradation
   481 H2O + 481 ATP + PAS_chr2-2_0168_subunit => 481 H+ + 481 Phosphate + 9 L-Glutamine + 27 L-Glutamate + 481 ADP + 9 L-Methionine + 26 L-Serine + 36 L-Alanine + 21 L-Aspartate + 30 Glycine + 15 L-Asparagine + 17 L-Arginine + 11 L-Phenylalanine + 28 L-Lysine + 12 L-Tyrosine + 17 L-Threonine + 2 L-Cysteine + 31 L-Leucine + 4 L-Histidine + 32 L-Valine + 17 L-Proline + 27 L-Isoleucine  (cytoplasm)

8029. r_PAS_chr2-2_0169_SP_degradation
   27 H2O + 27 ATP + PAS_chr2-2_0169_sp => 27 H+ + 27 Phosphate + L-Glutamine + 27 ADP + L-Methionine + L-Serine + 4 L-Alanine + L-Aspartate + 2 Glycine + L-Asparagine + 4 L-Arginine + 2 L-Tryptophan + L-Phenylalanine + L-Lysine + L-Threonine + L-Proline  (cytoplasm)

8030. r_PAS_chr2-2_0193_SP_degradation
   27 H2O + 27 ATP + PAS_chr2-2_0193_sp => 27 H+ + 27 Phosphate + L-Glutamine + L-Glutamate + 27 ADP + L-Methionine + 6 L-Serine + 2 L-Aspartate + 3 Glycine + L-Phenylalanine + 2 L-Threonine + L-Cysteine + L-Histidine + 2 L-Valine  (cytoplasm)

8031. r_PAS_chr2-2_0201_SP_degradation
   27 H2O + 27 ATP + PAS_chr2-2_0201_sp => 27 H+ + 27 Phosphate + L-Glutamine + 27 ADP + L-Methionine + 2 L-Serine + L-Alanine + 2 Glycine + L-Arginine + L-Phenylalanine + L-Tyrosine + L-Cysteine + 5 L-Leucine + 3 L-Valine + 2 L-Isoleucine  (cytoplasm)

8032. r_PAS_chr2-2_0209_subunit_degradation
   733 H2O + 733 ATP + PAS_chr2-2_0209_subunit => 733 H+ + 733 Phosphate + 26 L-Glutamine + 41 L-Glutamate + 733 ADP + 13 L-Methionine + 45 L-Serine + 19 L-Alanine + 37 L-Aspartate + 29 Glycine + 23 L-Asparagine + 29 L-Arginine + 7 L-Tryptophan + 20 L-Phenylalanine + 41 L-Lysine + 23 L-Tyrosine + 32 L-Threonine + 13 L-Cysteine + 62 L-Leucine + 13 L-Histidine + 34 L-Valine + 22 L-Proline + 36 L-Isoleucine  (cytoplasm)

8033. r_PAS_chr2-2_0220_SP_degradation
   27 H2O + 27 ATP + PAS_chr2-2_0220_sp => 27 H+ + 27 Phosphate + L-Glutamine + 27 ADP + L-Methionine + 3 L-Alanine + L-Aspartate + Glycine + 2 L-Phenylalanine + 3 L-Lysine + L-Threonine + 3 L-Valine + 3 L-Proline + 2 L-Isoleucine  (cytoplasm)

8034. r_PAS_chr2-2_0230_SP_degradation
   27 H2O + 27 ATP + PAS_chr2-2_0230_sp => 27 H+ + 27 Phosphate + 27 ADP + L-Methionine + L-Serine + 2 L-Alanine + Glycine + L-Arginine + L-Lysine + 3 L-Threonine + L-Cysteine + 2 L-Leucine + 2 L-Histidine + 2 L-Valine + L-Proline + 3 L-Isoleucine  (cytoplasm)

8035. r_PAS_chr2-2_0235_subunit_degradation
   180 H2O + 180 ATP + PAS_chr2-2_0235_subunit => 180 H+ + 180 Phosphate + 11 L-Glutamine + 6 L-Glutamate + 180 ADP + 2 L-Methionine + 8 L-Serine + 15 L-Alanine + 9 L-Aspartate + 6 Glycine + 9 L-Asparagine + 11 L-Arginine + L-Tryptophan + 3 L-Phenylalanine + 11 L-Lysine + 5 L-Tyrosine + 4 L-Threonine + 3 L-Cysteine + 8 L-Leucine + 2 L-Histidine + 5 L-Valine + 9 L-Proline + 12 L-Isoleucine  (cytoplasm)

8036. r_PAS_chr2-2_0245_subunit_degradation
   464 H2O + 464 ATP + PAS_chr2-2_0245_subunit => 464 H+ + 464 Phosphate + 22 L-Glutamine + 17 L-Glutamate + 464 ADP + 9 L-Methionine + 37 L-Serine + 23 L-Alanine + 17 L-Aspartate + 16 Glycine + 17 L-Asparagine + 12 L-Arginine + 2 L-Tryptophan + 12 L-Phenylalanine + 25 L-Lysine + 10 L-Tyrosine + 20 L-Threonine + 4 L-Cysteine + 37 L-Leucine + 12 L-Histidine + 19 L-Valine + 17 L-Proline + 30 L-Isoleucine  (cytoplasm)

8037. r_PAS_chr2-2_0252_SP_degradation
   27 H2O + 27 ATP + PAS_chr2-2_0252_sp => 27 H+ + 27 Phosphate + 2 L-Glutamine + 2 L-Glutamate + 27 ADP + L-Methionine + 3 L-Serine + L-Alanine + 2 Glycine + L-Tryptophan + 2 L-Phenylalanine + 2 L-Tyrosine + 2 L-Threonine + 2 L-Proline + L-Isoleucine  (cytoplasm)

8038. r_PAS_chr2-2_0266_SP_degradation
   27 H2O + 27 ATP + PAS_chr2-2_0266_sp => 27 H+ + 27 Phosphate + L-Glutamine + 27 ADP + 2 L-Methionine + 2 L-Serine + 4 L-Alanine + 4 L-Arginine + 2 L-Phenylalanine + L-Lysine + 2 L-Threonine + L-Leucine + L-Valine + L-Proline  (cytoplasm)

8039. r_PAS_chr2-2_0272_subunit_degradation
   933 H2O + 933 ATP + PAS_chr2-2_0272_subunit => 933 H+ + 933 Phosphate + 30 L-Glutamine + 46 L-Glutamate + 933 ADP + 8 L-Methionine + 56 L-Serine + 27 L-Alanine + 36 L-Aspartate + 30 Glycine + 40 L-Asparagine + 29 L-Arginine + 6 L-Tryptophan + 35 L-Phenylalanine + 57 L-Lysine + 24 L-Tyrosine + 42 L-Threonine + 9 L-Cysteine + 107 L-Leucine + 17 L-Histidine + 38 L-Valine + 28 L-Proline + 54 L-Isoleucine  (cytoplasm)

8040. r_PAS_chr2-2_0276_subunit_degradation
   538 H2O + 538 ATP + PAS_chr2-2_0276_subunit => 538 H+ + 538 Phosphate + 11 L-Glutamine + 10 L-Glutamate + 538 ADP + 12 L-Methionine + 30 L-Serine + 28 L-Alanine + 11 L-Aspartate + 29 Glycine + 16 L-Asparagine + 10 L-Arginine + 14 L-Tryptophan + 38 L-Phenylalanine + 13 L-Lysine + 12 L-Tyrosine + 22 L-Threonine + 10 L-Cysteine + 52 L-Leucine + 11 L-Histidine + 29 L-Valine + 24 L-Proline + 33 L-Isoleucine  (cytoplasm)

8041. r_PAS_chr2-2_0278_subunit_degradation
   280 H2O + 280 ATP + PAS_chr2-2_0278_subunit => 280 H+ + 280 Phosphate + 7 L-Glutamine + 10 L-Glutamate + 280 ADP + 3 L-Methionine + 20 L-Serine + 17 L-Alanine + 5 L-Aspartate + 14 Glycine + 6 L-Asparagine + 9 L-Arginine + 3 L-Tryptophan + 13 L-Phenylalanine + 24 L-Lysine + 6 L-Tyrosine + 15 L-Threonine + L-Cysteine + 25 L-Leucine + 4 L-Histidine + 15 L-Valine + 10 L-Proline + 10 L-Isoleucine  (cytoplasm)

8042. r_PAS_chr2-2_0279_subunit_degradation
   396 H2O + 396 ATP + PAS_chr2-2_0279_subunit => 396 H+ + 396 Phosphate + 5 L-Glutamine + 14 L-Glutamate + 396 ADP + 6 L-Methionine + 27 L-Serine + 17 L-Alanine + 24 L-Aspartate + 12 Glycine + 19 L-Asparagine + 10 L-Arginine + 5 L-Tryptophan + 16 L-Phenylalanine + 28 L-Lysine + 13 L-Tyrosine + 25 L-Threonine + 2 L-Cysteine + 28 L-Leucine + 9 L-Histidine + 21 L-Valine + 12 L-Proline + 13 L-Isoleucine  (cytoplasm)

8043. r_PAS_chr2-2_0283_subunit_degradation
   197 H2O + 197 ATP + PAS_chr2-2_0283_subunit => 197 H+ + 197 Phosphate + 4 L-Glutamine + 3 L-Glutamate + 197 ADP + 4 L-Methionine + 9 L-Serine + 9 L-Alanine + 4 L-Aspartate + 15 Glycine + L-Asparagine + 6 L-Arginine + 2 L-Tryptophan + 4 L-Phenylalanine + 10 L-Lysine + 10 L-Tyrosine + 8 L-Threonine + 2 L-Cysteine + 15 L-Leucine + 6 L-Histidine + 16 L-Valine + 11 L-Proline + 14 L-Isoleucine  (cytoplasm)

8044. r_PAS_chr2-2_0286_SP_degradation
   27 H2O + 27 ATP + PAS_chr2-2_0286_sp => 27 H+ + 27 Phosphate + 27 ADP + 2 L-Methionine + 4 L-Serine + L-Alanine + L-Aspartate + Glycine + L-Arginine + L-Phenylalanine + L-Lysine + 2 L-Threonine + L-Histidine + 2 L-Valine + L-Proline + 3 L-Isoleucine  (cytoplasm)

8045. r_PAS_chr2-2_0294_subunit_degradation
   514 H2O + 514 ATP + PAS_chr2-2_0294_subunit => 514 H+ + 514 Phosphate + 15 L-Glutamine + 32 L-Glutamate + 514 ADP + 19 L-Methionine + 30 L-Serine + 34 L-Alanine + 14 L-Aspartate + 37 Glycine + 15 L-Asparagine + 21 L-Arginine + 3 L-Tryptophan + 17 L-Phenylalanine + 27 L-Lysine + 21 L-Tyrosine + 20 L-Threonine + 6 L-Cysteine + 25 L-Leucine + 6 L-Histidine + 25 L-Valine + 15 L-Proline + 15 L-Isoleucine  (cytoplasm)

8046. r_PAS_chr2-2_0303_subunit_degradation
   601 H2O + 601 ATP + PAS_chr2-2_0303_subunit => 601 H+ + 601 Phosphate + 15 L-Glutamine + 26 L-Glutamate + 601 ADP + 11 L-Methionine + 39 L-Serine + 30 L-Alanine + 24 L-Aspartate + 36 Glycine + 22 L-Asparagine + 23 L-Arginine + 8 L-Tryptophan + 20 L-Phenylalanine + 19 L-Lysine + 10 L-Tyrosine + 33 L-Threonine + 2 L-Cysteine + 54 L-Leucine + 10 L-Histidine + 33 L-Valine + 25 L-Proline + 24 L-Isoleucine  (cytoplasm)

8047. r_PAS_chr2-2_0330_SP_degradation
   27 H2O + 27 ATP + PAS_chr2-2_0330_sp => 27 H+ + 27 Phosphate + L-Glutamine + L-Glutamate + 27 ADP + L-Methionine + 2 L-Serine + L-Alanine + L-Aspartate + L-Asparagine + L-Arginine + 2 L-Phenylalanine + 2 L-Lysine + 2 L-Tyrosine + L-Leucine + 3 L-Valine + L-Proline + L-Isoleucine  (cytoplasm)

8048. r_PAS_chr2-2_0338_subunit_degradation
   457 H2O + 457 ATP + PAS_chr2-2_0338_subunit => 457 H+ + 457 Phosphate + 16 L-Glutamine + 27 L-Glutamate + 457 ADP + 5 L-Methionine + 22 L-Serine + 38 L-Alanine + 21 L-Aspartate + 16 Glycine + 14 L-Asparagine + 14 L-Arginine + 2 L-Tryptophan + 17 L-Phenylalanine + 24 L-Lysine + 11 L-Tyrosine + 23 L-Threonine + 4 L-Cysteine + 33 L-Leucine + L-Histidine + 30 L-Valine + 12 L-Proline + 23 L-Isoleucine  (cytoplasm)

8049. r_PAS_chr2-2_0343_subunit_degradation
   798 H2O + 798 ATP + PAS_chr2-2_0343_subunit => 798 H+ + 798 Phosphate + 13 L-Glutamine + 22 L-Glutamate + 798 ADP + 14 L-Methionine + 63 L-Serine + 39 L-Alanine + 22 L-Aspartate + 53 Glycine + 25 L-Asparagine + 29 L-Arginine + 6 L-Tryptophan + 39 L-Phenylalanine + 26 L-Lysine + 18 L-Tyrosine + 28 L-Threonine + 9 L-Cysteine + 77 L-Leucine + 12 L-Histidine + 47 L-Valine + 26 L-Proline + 47 L-Isoleucine  (cytoplasm)

8050. r_PAS_chr2-2_0349_subunit_degradation
   1874 H2O + 1874 ATP + PAS_chr2-2_0349_subunit => 1874 H+ + 1874 Phosphate + 73 L-Glutamine + 102 L-Glutamate + 1874 ADP + 27 L-Methionine + 125 L-Serine + 76 L-Alanine + 98 L-Aspartate + 89 Glycine + 64 L-Asparagine + 85 L-Arginine + 8 L-Tryptophan + 46 L-Phenylalanine + 98 L-Lysine + 45 L-Tyrosine + 78 L-Threonine + 22 L-Cysteine + 142 L-Leucine + 23 L-Histidine + 99 L-Valine + 63 L-Proline + 80 L-Isoleucine  (cytoplasm)

8051. r_PAS_chr2-2_0355_SP_degradation
   27 H2O + 27 ATP + PAS_chr2-2_0355_sp => 27 H+ + 27 Phosphate + L-Glutamate + 27 ADP + L-Methionine + L-Serine + 3 L-Alanine + 3 L-Aspartate + 3 Glycine + L-Asparagine + 2 L-Phenylalanine + L-Lysine + L-Threonine + L-Leucine + 3 L-Valine  (cytoplasm)

8052. r_PAS_chr2-2_0357_SP_degradation
   27 H2O + 27 ATP + PAS_chr2-2_0357_sp => 27 H+ + 27 Phosphate + L-Glutamine + L-Glutamate + 27 ADP + L-Methionine + 2 L-Serine + L-Aspartate + Glycine + L-Phenylalanine + 3 L-Lysine + 2 L-Tyrosine + L-Threonine + 2 L-Leucine + 2 L-Histidine + L-Valine + L-Proline + L-Isoleucine  (cytoplasm)

8053. r_PAS_chr2-2_0366_subunit_degradation
   206 H2O + 206 ATP + PAS_chr2-2_0366_subunit => 206 H+ + 206 Phosphate + 8 L-Glutamine + 9 L-Glutamate + 206 ADP + 4 L-Methionine + 10 L-Serine + 12 L-Alanine + 8 L-Aspartate + 12 Glycine + 8 L-Asparagine + 11 L-Arginine + 4 L-Tryptophan + 5 L-Phenylalanine + 15 L-Lysine + 7 L-Tyrosine + 10 L-Threonine + L-Cysteine + 10 L-Leucine + 4 L-Histidine + 8 L-Valine + 4 L-Proline + 10 L-Isoleucine  (cytoplasm)

8054. r_PAS_chr2-2_0380_subunit_degradation
   1197 H2O + 1197 ATP + PAS_chr2-2_0380_subunit => 1197 H+ + 1197 Phosphate + 40 L-Glutamine + 51 L-Glutamate + 1197 ADP + 17 L-Methionine + 85 L-Serine + 61 L-Alanine + 64 L-Aspartate + 46 Glycine + 35 L-Asparagine + 41 L-Arginine + 21 L-Tryptophan + 48 L-Phenylalanine + 66 L-Lysine + 28 L-Tyrosine + 58 L-Threonine + 5 L-Cysteine + 93 L-Leucine + 18 L-Histidine + 61 L-Valine + 32 L-Proline + 52 L-Isoleucine  (cytoplasm)

8055. r_PAS_chr2-2_0387_subunit_degradation
   2132 H2O + 2132 ATP + PAS_chr2-2_0387_subunit => 2132 H+ + 2132 Phosphate + 74 L-Glutamine + 115 L-Glutamate + 2132 ADP + 50 L-Methionine + 115 L-Serine + 112 L-Alanine + 99 L-Aspartate + 102 Glycine + 100 L-Asparagine + 91 L-Arginine + 6 L-Tryptophan + 68 L-Phenylalanine + 105 L-Lysine + 47 L-Tyrosine + 87 L-Threonine + 25 L-Cysteine + 140 L-Leucine + 29 L-Histidine + 104 L-Valine + 69 L-Proline + 103 L-Isoleucine  (cytoplasm)

8056. r_PAS_chr2-2_0391_SP_degradation
   27 H2O + 27 ATP + PAS_chr2-2_0391_sp => 27 H+ + 27 Phosphate + L-Glutamine + 2 L-Glutamate + 27 ADP + L-Methionine + 2 L-Serine + L-Alanine + 2 L-Aspartate + Glycine + L-Asparagine + L-Arginine + L-Tryptophan + L-Lysine + L-Threonine + 2 L-Leucine + 2 L-Valine + 2 L-Isoleucine  (cytoplasm)

8057. r_PAS_chr2-2_0401_subunit_degradation
   477 H2O + 477 ATP + PAS_chr2-2_0401_subunit => 477 H+ + 477 Phosphate + 9 L-Glutamine + 23 L-Glutamate + 477 ADP + 7 L-Methionine + 36 L-Serine + 17 L-Alanine + 30 L-Aspartate + 15 Glycine + 29 L-Asparagine + 28 L-Arginine + 4 L-Tryptophan + 15 L-Phenylalanine + 35 L-Lysine + 12 L-Tyrosine + 18 L-Threonine + 3 L-Cysteine + 26 L-Leucine + 7 L-Histidine + 22 L-Valine + 15 L-Proline + 17 L-Isoleucine  (cytoplasm)

8058. r_PAS_chr2-2_0407_subunit_degradation
   535 H2O + 535 ATP + PAS_chr2-2_0407_subunit => 535 H+ + 535 Phosphate + 17 L-Glutamine + 27 L-Glutamate + 535 ADP + 8 L-Methionine + 28 L-Serine + 42 L-Alanine + 29 L-Aspartate + 37 Glycine + 14 L-Asparagine + 17 L-Arginine + 2 L-Tryptophan + 15 L-Phenylalanine + 27 L-Lysine + 10 L-Tyrosine + 14 L-Threonine + 5 L-Cysteine + 40 L-Leucine + 6 L-Histidine + 32 L-Valine + 15 L-Proline + 28 L-Isoleucine  (cytoplasm)

8059. r_PAS_chr2-2_0420_subunit_degradation
   915 H2O + 915 ATP + PAS_chr2-2_0420_subunit => 915 H+ + 915 Phosphate + 26 L-Glutamine + 47 L-Glutamate + 915 ADP + 12 L-Methionine + 52 L-Serine + 35 L-Alanine + 52 L-Aspartate + 37 Glycine + 32 L-Asparagine + 46 L-Arginine + 11 L-Tryptophan + 37 L-Phenylalanine + 56 L-Lysine + 29 L-Tyrosine + 31 L-Threonine + 5 L-Cysteine + 65 L-Leucine + 12 L-Histidine + 49 L-Valine + 27 L-Proline + 44 L-Isoleucine  (cytoplasm)

8060. r_PAS_chr2-2_0431_subunit_degradation
   817 H2O + 817 ATP + PAS_chr2-2_0431_subunit => 817 H+ + 817 Phosphate + 28 L-Glutamine + 37 L-Glutamate + 817 ADP + 12 L-Methionine + 50 L-Serine + 47 L-Alanine + 35 L-Aspartate + 34 Glycine + 26 L-Asparagine + 40 L-Arginine + 4 L-Tryptophan + 19 L-Phenylalanine + 35 L-Lysine + 16 L-Tyrosine + 39 L-Threonine + 8 L-Cysteine + 77 L-Leucine + 23 L-Histidine + 48 L-Valine + 21 L-Proline + 31 L-Isoleucine  (cytoplasm)

8061. r_PAS_chr2-2_0434_subunit_degradation
   201 H2O + 201 ATP + PAS_chr2-2_0434_subunit => 201 H+ + 201 Phosphate + 7 L-Glutamine + 19 L-Glutamate + 201 ADP + 4 L-Methionine + 7 L-Serine + 9 L-Alanine + 14 L-Aspartate + 9 Glycine + 9 L-Asparagine + 11 L-Arginine + L-Tryptophan + 5 L-Phenylalanine + 7 L-Lysine + 5 L-Tyrosine + 10 L-Threonine + L-Cysteine + 11 L-Leucine + 2 L-Histidine + 7 L-Valine + 6 L-Proline + 12 L-Isoleucine  (cytoplasm)

8062. r_PAS_chr2-2_0462_subunit_degradation
   614 H2O + 614 ATP + PAS_chr2-2_0462_subunit => 614 H+ + 614 Phosphate + 15 L-Glutamine + 35 L-Glutamate + 614 ADP + 11 L-Methionine + 27 L-Serine + 33 L-Alanine + 20 L-Aspartate + 53 Glycine + 15 L-Asparagine + 26 L-Arginine + 6 L-Tryptophan + 18 L-Phenylalanine + 35 L-Lysine + 17 L-Tyrosine + 21 L-Threonine + 12 L-Cysteine + 36 L-Leucine + 12 L-Histidine + 30 L-Valine + 23 L-Proline + 29 L-Isoleucine  (cytoplasm)

8063. r_PAS_chr2-2_0481_SP_degradation
   24 H2O + 24 ATP + PAS_chr2-2_0481_sp => 24 H+ + 24 Phosphate + 24 ADP + L-Methionine + 4 L-Serine + 2 L-Alanine + L-Phenylalanine + L-Lysine + L-Tyrosine + 3 L-Threonine + 3 L-Leucine + 2 L-Valine + L-Isoleucine  (cytoplasm)

8064. r_PAS_chr2-2_0492_subunit_degradation
   509 H2O + 509 ATP + PAS_chr2-2_0492_subunit => 509 H+ + 509 Phosphate + 16 L-Glutamine + 30 L-Glutamate + 509 ADP + 7 L-Methionine + 31 L-Serine + 27 L-Alanine + 15 L-Aspartate + 32 Glycine + 16 L-Asparagine + 16 L-Arginine + 2 L-Tryptophan + 19 L-Phenylalanine + 29 L-Lysine + 11 L-Tyrosine + 23 L-Threonine + 5 L-Cysteine + 35 L-Leucine + 14 L-Histidine + 19 L-Valine + 20 L-Proline + 26 L-Isoleucine  (cytoplasm)

8065. r_PAS_chr2-2_0494_subunit_degradation
   1326 H2O + 1326 ATP + PAS_chr2-2_0494_subunit => 1326 H+ + 1326 Phosphate + 36 L-Glutamine + 85 L-Glutamate + 1326 ADP + 17 L-Methionine + 90 L-Serine + 49 L-Alanine + 63 L-Aspartate + 41 Glycine + 62 L-Asparagine + 76 L-Arginine + 7 L-Tryptophan + 32 L-Phenylalanine + 90 L-Lysine + 40 L-Tyrosine + 50 L-Threonine + 10 L-Cysteine + 77 L-Leucine + 25 L-Histidine + 47 L-Valine + 56 L-Proline + 68 L-Isoleucine  (cytoplasm)

8066. r_PAS_chr2-2_0496_subunit_degradation
   761 H2O + 761 ATP + PAS_chr2-2_0496_subunit => 761 H+ + 761 Phosphate + 23 L-Glutamine + 35 L-Glutamate + 761 ADP + 9 L-Methionine + 54 L-Serine + 50 L-Alanine + 26 L-Aspartate + 37 Glycine + 33 L-Asparagine + 21 L-Arginine + 6 L-Tryptophan + 36 L-Phenylalanine + 37 L-Lysine + 22 L-Tyrosine + 29 L-Threonine + 2 L-Cysteine + 46 L-Leucine + 10 L-Histidine + 43 L-Valine + 31 L-Proline + 37 L-Isoleucine  (cytoplasm)

8067. r_PAS_chr3_0024_SP_degradation
   27 H2O + 27 ATP + PAS_chr3_0024_sp => 27 H+ + 27 Phosphate + L-Glutamate + 27 ADP + L-Methionine + 2 L-Serine + L-Alanine + L-Aspartate + 3 Glycine + L-Lysine + L-Tyrosine + 2 L-Threonine + 3 L-Leucine + L-Histidine + 3 L-Valine + L-Isoleucine  (cytoplasm)

8068. r_PAS_chr3_0036_SP_degradation
   27 H2O + 27 ATP + PAS_chr3_0036_sp => 27 H+ + 27 Phosphate + L-Glutamate + 27 ADP + L-Methionine + 2 L-Serine + 3 L-Alanine + L-Aspartate + 3 Glycine + L-Asparagine + L-Phenylalanine + 2 L-Threonine + L-Cysteine + 3 L-Leucine + L-Valine + L-Isoleucine  (cytoplasm)